ecYeast7_proteomics (DD-DeCaF/model): Transport (part 7 of 27)
Organism: Saccharomyces cerevisiae S288C
4697 reactions and 133 genes.
The model file names no subsystems; reactions are grouped by the subsystem or pathway that their identifiers have in BiGG, VMH, KEGG or MetaCyc, so a group may be only a fragment of its pathway.

1146. r_2492No1
   pmet_r_2492 [cytoplasm] + 1.60565e-06 prot_P05374 [cytoplasm] → H+ [endoplasmic reticulum membrane] + S-adenosyl-L-homocysteine [endoplasmic reticulum membrane] + phosphatidyl-N-methylethanolamine (1-16:0, 2-18:1) [endoplasmic reticulum membrane]

1147. r_2500No1
   1.60565e-06 prot_P05375 [cytoplasm] + S-adenosyl-L-methionine [endoplasmic reticulum membrane] + phosphatidyl-N-methylethanolamine (1-16:0, 2-18:1) [endoplasmic reticulum membrane] → H+ [endoplasmic reticulum membrane] + S-adenosyl-L-homocysteine [endoplasmic reticulum membrane] + phosphatidyl-N,N-dimethylethanolamine (1-16:0, 2-18:1) [endoplasmic reticulum membrane]

1148. r_2508No1
   1.60565e-06 prot_P05375 [cytoplasm] + S-adenosyl-L-methionine [endoplasmic reticulum membrane] + phosphatidyl-N,N-dimethylethanolamine (1-16:0, 2-18:1) [endoplasmic reticulum membrane] → H+ [endoplasmic reticulum membrane] + S-adenosyl-L-homocysteine [endoplasmic reticulum membrane] + phosphatidylcholine (1-16:0, 2-18:1) [endoplasmic reticulum membrane]

1149. phosphatidylcholine (1-16:0, 2-18:1) transport, ER membrane-lipid particle (r_3735)
   phosphatidylcholine (1-16:0, 2-18:1) [endoplasmic reticulum membrane] → phosphatidylcholine (1-16:0, 2-18:1) [lipid particle]

1150. phosphatidylcholine (1-16:0, 2-18:1) transport, ER membrane-lipid particle (reversible) (r_3735_REV)
   phosphatidylcholine (1-16:0, 2-18:1) [lipid particle] → phosphatidylcholine (1-16:0, 2-18:1) [endoplasmic reticulum membrane]

1151. phosphatidylcholine (1-16:0, 2-18:1) transport, ER membrane-mitochondrial membrane (r_3785)
   phosphatidylcholine (1-16:0, 2-18:1) [endoplasmic reticulum membrane] → phosphatidylcholine (1-16:0, 2-18:1) [mitochondrial membrane]

1152. phosphatidylcholine (1-16:0, 2-18:1) transport, ER membrane-mitochondrial membrane (reversible) (r_3785_REV)
   phosphatidylcholine (1-16:0, 2-18:1) [mitochondrial membrane] → phosphatidylcholine (1-16:0, 2-18:1) [endoplasmic reticulum membrane]

1153. phosphatidylcholine (1-16:0, 2-18:1) transport, ER membrane-cell envelope (r_3881)
   phosphatidylcholine (1-16:0, 2-18:1) [endoplasmic reticulum membrane] → phosphatidylcholine (1-16:0, 2-18:1) [cell envelope]

1154. phosphatidylcholine (1-16:0, 2-18:1) transport, ER membrane-cell envelope (reversible) (r_3881_REV)
   phosphatidylcholine (1-16:0, 2-18:1) [cell envelope] → phosphatidylcholine (1-16:0, 2-18:1) [endoplasmic reticulum membrane]

1155. r_2960No1
   2.01288e-05 prot_P40345 [cytoplasm] + diglyceride (1-16:1, 2-16:1) [endoplasmic reticulum membrane] + phosphatidylcholine (1-16:0, 2-18:1) [endoplasmic reticulum membrane] → triglyceride (1-16:1, 2-16:1, 3-18:1) [endoplasmic reticulum membrane] + 1-acylglycerophosphocholine (16:0) [endoplasmic reticulum membrane]

1156. r_2963_REVNo1
   2.01288e-05 prot_P40345 [cytoplasm] + triglyceride (1-16:1, 2-16:1, 3-18:1) [endoplasmic reticulum membrane] + 1-acylglycerophosphocholine (18:1) [endoplasmic reticulum membrane] → diglyceride (1-16:1, 2-16:1) [endoplasmic reticulum membrane] + phosphatidylcholine (1-18:1, 2-18:1) [endoplasmic reticulum membrane]

1157. r_2961No1
   2.01288e-05 prot_P40345 [cytoplasm] + diglyceride (1-16:1, 2-16:1) [endoplasmic reticulum membrane] + phosphatidylcholine (1-16:1, 2-18:1) [endoplasmic reticulum membrane] → triglyceride (1-16:1, 2-16:1, 3-18:1) [endoplasmic reticulum membrane] + 1-acylglycerophosphocholine (16:1) [endoplasmic reticulum membrane]

1158. 1-acylglycerophosphocholine (16:1) transport, ER membrane-lipid particle (r_3748)
   1-acylglycerophosphocholine (16:1) [endoplasmic reticulum membrane] → 1-acylglycerophosphocholine (16:1) [lipid particle]

1159. 1-acylglycerophosphocholine (16:1) transport, ER membrane-lipid particle (reversible) (r_3748_REV)
   1-acylglycerophosphocholine (16:1) [lipid particle] → 1-acylglycerophosphocholine (16:1) [endoplasmic reticulum membrane]

1160. r_3031No1
   0.000155792 prot_Q04958 [cytoplasm] + H2O [endoplasmic reticulum membrane] + 1-acylglycerophosphocholine (16:1) [endoplasmic reticulum membrane] → H+ [endoplasmic reticulum membrane] + palmitoleate [endoplasmic reticulum membrane] + sn-glycero-3-phosphocholine [endoplasmic reticulum membrane]

1161. arm_r_2197
   CoA [endoplasmic reticulum membrane] + ATP [endoplasmic reticulum membrane] + palmitoleate [endoplasmic reticulum membrane] → pmet_r_2197 [cytoplasm]

1162. r_2197No1
   pmet_r_2197 [cytoplasm] + 0.00957854 prot_P47912 [cytoplasm] → palmitoleoyl-CoA [endoplasmic reticulum membrane] + AMP [endoplasmic reticulum membrane] + diphosphate [endoplasmic reticulum membrane]

1163. r_0131No1
   2.01288e-05 prot_P25628 [cytoplasm] + palmitoleoyl-CoA [endoplasmic reticulum membrane] + episterol [endoplasmic reticulum membrane] → CoA [endoplasmic reticulum membrane] + episteryl palmitoleate [endoplasmic reticulum membrane]

1164. episteryl palmitoleate transport, ER membrane-lipid particle (r_3723)
   episteryl palmitoleate [endoplasmic reticulum membrane] → episteryl palmitoleate [lipid particle]

1165. episteryl palmitoleate transport, ER membrane-lipid particle (reversible) (r_3723_REV)
   episteryl palmitoleate [lipid particle] → episteryl palmitoleate [endoplasmic reticulum membrane]

1166. r_0131_REVNo1
   5.31124e-05 prot_P25628 [cytoplasm] + CoA [endoplasmic reticulum membrane] + episteryl palmitoleate [endoplasmic reticulum membrane] → palmitoleoyl-CoA [endoplasmic reticulum membrane] + episterol [endoplasmic reticulum membrane]

1167. arm_r_0132
   palmitoleoyl-CoA [endoplasmic reticulum membrane] + ergosterol [endoplasmic reticulum membrane] → pmet_r_0132 [cytoplasm]

1168. r_0132No1
   pmet_r_0132 [cytoplasm] + 2.01288e-05 prot_P25628 [cytoplasm] → CoA [endoplasmic reticulum membrane] + ergosteryl palmitoleate [endoplasmic reticulum membrane]

1169. ergosteryl palmitoleate transport, ER membrane-lipid particle (r_3721)
   ergosteryl palmitoleate [endoplasmic reticulum membrane] → ergosteryl palmitoleate [lipid particle]

1170. ergosteryl palmitoleate transport, ER membrane-lipid particle (reversible) (r_3721_REV)
   ergosteryl palmitoleate [lipid particle] → ergosteryl palmitoleate [endoplasmic reticulum membrane]

1171. arm_r_0132_REV
   CoA [endoplasmic reticulum membrane] + ergosteryl palmitoleate [endoplasmic reticulum membrane] → pmet_r_0132_REV [cytoplasm]

1172. r_0132_REVNo1
   pmet_r_0132_REV [cytoplasm] + 5.31124e-05 prot_P25628 [cytoplasm] → palmitoleoyl-CoA [endoplasmic reticulum membrane] + ergosterol [endoplasmic reticulum membrane]

1173. r_0133No1
   2.01288e-05 prot_P25628 [cytoplasm] + palmitoleoyl-CoA [endoplasmic reticulum membrane] + fecosterol [endoplasmic reticulum membrane] → CoA [endoplasmic reticulum membrane] + fecosteryl palmitoleate [endoplasmic reticulum membrane]

1174. fecosteryl palmitoleate transport, ER membrane-lipid particle (r_3725)
   fecosteryl palmitoleate [endoplasmic reticulum membrane] → fecosteryl palmitoleate [lipid particle]

1175. fecosteryl palmitoleate transport, ER membrane-lipid particle (reversible) (r_3725_REV)
   fecosteryl palmitoleate [lipid particle] → fecosteryl palmitoleate [endoplasmic reticulum membrane]

1176. r_0133_REVNo1
   5.31124e-05 prot_P25628 [cytoplasm] + CoA [endoplasmic reticulum membrane] + fecosteryl palmitoleate [endoplasmic reticulum membrane] → palmitoleoyl-CoA [endoplasmic reticulum membrane] + fecosterol [endoplasmic reticulum membrane]

1177. r_0134No1
   2.01288e-05 prot_P25628 [cytoplasm] + palmitoleoyl-CoA [endoplasmic reticulum membrane] + lanosterol [endoplasmic reticulum membrane] → CoA [endoplasmic reticulum membrane] + lanosteryl palmitoleate [endoplasmic reticulum membrane]

1178. lanosteryl palmitoleate transport, ER membrane-lipid particle (r_3727)
   lanosteryl palmitoleate [endoplasmic reticulum membrane] → lanosteryl palmitoleate [lipid particle]

1179. lanosteryl palmitoleate transport, ER membrane-lipid particle (reversible) (r_3727_REV)
   lanosteryl palmitoleate [lipid particle] → lanosteryl palmitoleate [endoplasmic reticulum membrane]

1180. r_0134_REVNo1
   5.31124e-05 prot_P25628 [cytoplasm] + CoA [endoplasmic reticulum membrane] + lanosteryl palmitoleate [endoplasmic reticulum membrane] → palmitoleoyl-CoA [endoplasmic reticulum membrane] + lanosterol [endoplasmic reticulum membrane]

1181. r_0135No1
   2.01288e-05 prot_P25628 [cytoplasm] + palmitoleoyl-CoA [endoplasmic reticulum membrane] + zymosterol [endoplasmic reticulum membrane] → CoA [endoplasmic reticulum membrane] + zymosteryl palmitoleate [endoplasmic reticulum membrane]

1182. zymosteryl palmitoleate transport, ER membrane-lipid particle (r_3729)
   zymosteryl palmitoleate [endoplasmic reticulum membrane] → zymosteryl palmitoleate [lipid particle]

1183. zymosteryl palmitoleate transport, ER membrane-lipid particle (reversible) (r_3729_REV)
   zymosteryl palmitoleate [lipid particle] → zymosteryl palmitoleate [endoplasmic reticulum membrane]

1184. zymosteryl palmitoleate transport, ER membrane-cell envelope (r_3927)
   zymosteryl palmitoleate [endoplasmic reticulum membrane] → zymosteryl palmitoleate [cell envelope]

1185. zymosteryl palmitoleate transport, ER membrane-cell envelope (reversible) (r_3927_REV)
   zymosteryl palmitoleate [cell envelope] → zymosteryl palmitoleate [endoplasmic reticulum membrane]

1186. r_0135_REVNo1
   5.31124e-05 prot_P25628 [cytoplasm] + CoA [endoplasmic reticulum membrane] + zymosteryl palmitoleate [endoplasmic reticulum membrane] → palmitoleoyl-CoA [endoplasmic reticulum membrane] + zymosterol [endoplasmic reticulum membrane]

1187. arm_r_2309
   palmitoleoyl-CoA [endoplasmic reticulum membrane] + glycerol 3-phosphate [endoplasmic reticulum membrane] → pmet_r_2309 [cytoplasm]

1188. r_2309No1
   pmet_r_2309 [cytoplasm] + 2.01288e-05 prot_P32784 [cytoplasm] → CoA [endoplasmic reticulum membrane] + 1-acyl-sn-glycerol 3-phosphate (16:1) [endoplasmic reticulum membrane]

1189. r_2334No1
   2.01288e-05 prot_Q08548 [cytoplasm] + palmitoleoyl-CoA [endoplasmic reticulum membrane] + 1-acyl-sn-glycerol 3-phosphate (16:1) [endoplasmic reticulum membrane] → CoA [endoplasmic reticulum membrane] + phosphatidate (1-16:1, 2-16:1) [endoplasmic reticulum membrane]

1190. r_2433No1
   3.1141e-05 prot_P38221 [cytoplasm] + H+ [endoplasmic reticulum membrane] + phosphatidate (1-16:1, 2-16:1) [endoplasmic reticulum membrane] + CTP [endoplasmic reticulum membrane] → diphosphate [endoplasmic reticulum membrane] + CDP-diacylglycerol (1-16:1, 2-16:1) [endoplasmic reticulum membrane]

1191. r_2447No1
   5.21159e-05 prot_P08456 [cytoplasm] + CDP-diacylglycerol (1-16:1, 2-16:1) [endoplasmic reticulum membrane] + L-serine [endoplasmic reticulum membrane] → H+ [endoplasmic reticulum membrane] + CMP [endoplasmic reticulum membrane] + phosphatidyl-L-serine (1-16:1, 2-16:1) [endoplasmic reticulum membrane]

1192. phosphatidyl-L-serine (1-16:1, 2-16:1) transport, ER membrane-mitochondrial membrane (r_3766)
   phosphatidyl-L-serine (1-16:1, 2-16:1) [endoplasmic reticulum membrane] → phosphatidyl-L-serine (1-16:1, 2-16:1) [mitochondrial membrane]

1193. phosphatidyl-L-serine (1-16:1, 2-16:1) transport, ER membrane-mitochondrial membrane (reversible) (r_3766_REV)
   phosphatidyl-L-serine (1-16:1, 2-16:1) [mitochondrial membrane] → phosphatidyl-L-serine (1-16:1, 2-16:1) [endoplasmic reticulum membrane]

1194. phosphatidyl-L-serine (1-16:1, 2-16:1) transport, ER membrane-Golgi membrane (r_3814)
   phosphatidyl-L-serine (1-16:1, 2-16:1) [endoplasmic reticulum membrane] → phosphatidyl-L-serine (1-16:1, 2-16:1) [golgi membrane]

1195. phosphatidyl-L-serine (1-16:1, 2-16:1) transport, ER membrane-Golgi membrane (reversible) (r_3814_REV)
   phosphatidyl-L-serine (1-16:1, 2-16:1) [golgi membrane] → phosphatidyl-L-serine (1-16:1, 2-16:1) [endoplasmic reticulum membrane]

1196. phosphatidyl-L-serine (1-16:1, 2-16:1) transport, ER membrane-vacuolar membrane (r_3846)
   phosphatidyl-L-serine (1-16:1, 2-16:1) [endoplasmic reticulum membrane] → phosphatidyl-L-serine (1-16:1, 2-16:1) [vacuolar membrane]

1197. phosphatidyl-L-serine (1-16:1, 2-16:1) transport, ER membrane-vacuolar membrane (reversible) (r_3846_REV)
   phosphatidyl-L-serine (1-16:1, 2-16:1) [vacuolar membrane] → phosphatidyl-L-serine (1-16:1, 2-16:1) [endoplasmic reticulum membrane]

1198. phosphatidyl-L-serine (1-16:1, 2-16:1) transport, ER membrane-cell envelope (r_3894)
   phosphatidyl-L-serine (1-16:1, 2-16:1) [endoplasmic reticulum membrane] → phosphatidyl-L-serine (1-16:1, 2-16:1) [cell envelope]

1199. phosphatidyl-L-serine (1-16:1, 2-16:1) transport, ER membrane-cell envelope (reversible) (r_3894_REV)
   phosphatidyl-L-serine (1-16:1, 2-16:1) [cell envelope] → phosphatidyl-L-serine (1-16:1, 2-16:1) [endoplasmic reticulum membrane]

1200. arm_r_3059
   H2O [cell envelope] + phosphatidyl-L-serine (1-16:1, 2-16:1) [cell envelope] → pmet_r_3059 [cytoplasm]

1201. r_3059No1
   pmet_r_3059 [cytoplasm] + 0.000155792 prot_Q03674 [cytoplasm] → H+ [cell envelope] + palmitoleate [cell envelope] + 1-acylglycerophosphoserine (16:1) [cell envelope]

1202. arm_r_3067
   H2O [cell envelope] + 1-acylglycerophosphoserine (16:1) [cell envelope] → pmet_r_3067 [cytoplasm]

1203. r_3067No1
   pmet_r_3067 [cytoplasm] + 0.000155792 prot_Q03674 [cytoplasm] → H+ [cell envelope] + palmitoleate [cell envelope] + sn-glycero-3-phosphoserine [cell envelope]

1204. r_3067No2
   pmet_r_3067 [cytoplasm] + 0.000155792 prot_Q08108 [cytoplasm] → H+ [cell envelope] + palmitoleate [cell envelope] + sn-glycero-3-phosphoserine [cell envelope]

1205. r_3059No2
   pmet_r_3059 [cytoplasm] + 0.000155792 prot_Q08108 [cytoplasm] → H+ [cell envelope] + palmitoleate [cell envelope] + 1-acylglycerophosphoserine (16:1) [cell envelope]

1206. r_2481No1
   4.87329e-07 prot_P53037 [cytoplasm] + H+ [vacuolar membrane] + phosphatidyl-L-serine (1-16:1, 2-16:1) [vacuolar membrane] → CO2 [vacuolar membrane] + phosphatidylethanolamine (1-16:1, 2-16:1) [vacuolar membrane]

1207. r_2473No1
   4.87329e-07 prot_P53037 [cytoplasm] + H+ [golgi membrane] + phosphatidyl-L-serine (1-16:1, 2-16:1) [golgi membrane] → CO2 [golgi membrane] + phosphatidylethanolamine (1-16:1, 2-16:1) [golgi membrane]

1208. r_2465No1
   4.87329e-07 prot_P39006 [cytoplasm] + H+ [mitochondrial membrane] + phosphatidyl-L-serine (1-16:1, 2-16:1) [mitochondrial membrane] → CO2 [mitochondrial membrane] + phosphatidylethanolamine (1-16:1, 2-16:1) [mitochondrial membrane]

1209. r_2455No1
   5.21159e-05 prot_P06197 [cytoplasm] + CDP-diacylglycerol (1-16:1, 2-16:1) [endoplasmic reticulum membrane] + myo-inositol [endoplasmic reticulum membrane] → H+ [endoplasmic reticulum membrane] + CMP [endoplasmic reticulum membrane] + 1-phosphatidyl-1D-myo-inositol (1-16:1, 2-16:1) [endoplasmic reticulum membrane]

1210. 1-phosphatidyl-1D-myo-inositol (1-16:1, 2-16:1) transport, ER membrane-Golgi membrane (r_3806)
   1-phosphatidyl-1D-myo-inositol (1-16:1, 2-16:1) [endoplasmic reticulum membrane] → 1-phosphatidyl-1D-myo-inositol (1-16:1, 2-16:1) [golgi membrane]

1211. 1-phosphatidyl-1D-myo-inositol (1-16:1, 2-16:1) transport, ER membrane-Golgi membrane (reversible) (r_3806_REV)
   1-phosphatidyl-1D-myo-inositol (1-16:1, 2-16:1) [golgi membrane] → 1-phosphatidyl-1D-myo-inositol (1-16:1, 2-16:1) [endoplasmic reticulum membrane]

1212. 1-phosphatidyl-1D-myo-inositol (1-16:1, 2-16:1) transport, ER membrane-vacuolar membrane (r_3838)
   1-phosphatidyl-1D-myo-inositol (1-16:1, 2-16:1) [endoplasmic reticulum membrane] → 1-phosphatidyl-1D-myo-inositol (1-16:1, 2-16:1) [vacuolar membrane]

1213. 1-phosphatidyl-1D-myo-inositol (1-16:1, 2-16:1) transport, ER membrane-vacuolar membrane (reversible) (r_3838_REV)
   1-phosphatidyl-1D-myo-inositol (1-16:1, 2-16:1) [vacuolar membrane] → 1-phosphatidyl-1D-myo-inositol (1-16:1, 2-16:1) [endoplasmic reticulum membrane]

1214. 1-phosphatidyl-1D-myo-inositol (1-16:1, 2-16:1) transport, ER membrane-cell envelope (r_3870)
   1-phosphatidyl-1D-myo-inositol (1-16:1, 2-16:1) [endoplasmic reticulum membrane] → 1-phosphatidyl-1D-myo-inositol (1-16:1, 2-16:1) [cell envelope]

1215. 1-phosphatidyl-1D-myo-inositol (1-16:1, 2-16:1) transport, ER membrane-cell envelope (reversible) (r_3870_REV)
   1-phosphatidyl-1D-myo-inositol (1-16:1, 2-16:1) [cell envelope] → 1-phosphatidyl-1D-myo-inositol (1-16:1, 2-16:1) [endoplasmic reticulum membrane]

1216. 1-phosphatidyl-1D-myo-inositol (1-16:1, 2-16:1) transport, ER membrane-nucleus (r_3930)
   1-phosphatidyl-1D-myo-inositol (1-16:1, 2-16:1) [endoplasmic reticulum membrane] → 1-phosphatidyl-1D-myo-inositol (1-16:1, 2-16:1) [nucleus]

1217. 1-phosphatidyl-1D-myo-inositol (1-16:1, 2-16:1) transport, ER membrane-nucleus (reversible) (r_3930_REV)
   1-phosphatidyl-1D-myo-inositol (1-16:1, 2-16:1) [nucleus] → 1-phosphatidyl-1D-myo-inositol (1-16:1, 2-16:1) [endoplasmic reticulum membrane]

1218. 1-phosphatidyl-1D-myo-inositol (1-16:1, 2-16:1) transport, cytoplasm-ER membrane (reversible) (r_3563_REV)
   1-phosphatidyl-1D-myo-inositol (1-16:1, 2-16:1) [endoplasmic reticulum membrane] → 1-phosphatidyl-1D-myo-inositol (1-16:1, 2-16:1) [cytoplasm]

1219. 1-phosphatidyl-1D-myo-inositol (1-16:1, 2-16:1) transport, cytoplasm-ER membrane (r_3563)
   1-phosphatidyl-1D-myo-inositol (1-16:1, 2-16:1) [cytoplasm] → 1-phosphatidyl-1D-myo-inositol (1-16:1, 2-16:1) [endoplasmic reticulum membrane]

1220. r_2845No1
   0.000100281 prot_P39104 [cytoplasm] + ATP [nucleus] + 1-phosphatidyl-1D-myo-inositol (1-16:1, 2-16:1) [nucleus] → ADP [nucleus] + H+ [nucleus] + 1-phosphatidyl-1D-myo-inositol 4-phosphate (1-16:1, 2-16:1) [nucleus]

1221. r_2861No1
   4.9781e-06 prot_P38994 [cytoplasm] + ATP [nucleus] + 1-phosphatidyl-1D-myo-inositol 4-phosphate (1-16:1, 2-16:1) [nucleus] → ADP [nucleus] + H+ [nucleus] + 1-phosphatidyl-1D-myo-inositol 4,5-bisphosphate (1-16:1, 2-16:1) [nucleus]

1222. 1-phosphatidyl-1D-myo-inositol 4,5-bisphosphate (1-16:1, 2-16:1) transport, nucleus-cytoplasm (r_3633)
   1-phosphatidyl-1D-myo-inositol 4,5-bisphosphate (1-16:1, 2-16:1) [nucleus] → 1-phosphatidyl-1D-myo-inositol 4,5-bisphosphate (1-16:1, 2-16:1) [cytoplasm]

1223. 1-phosphatidyl-1D-myo-inositol 4,5-bisphosphate (1-16:1, 2-16:1) transport, cell envelope-cytoplasm (reversible) (r_3617_REV)
   1-phosphatidyl-1D-myo-inositol 4,5-bisphosphate (1-16:1, 2-16:1) [cytoplasm] → 1-phosphatidyl-1D-myo-inositol 4,5-bisphosphate (1-16:1, 2-16:1) [cell envelope]

1224. 1-phosphatidyl-1D-myo-inositol 4,5-bisphosphate (1-16:1, 2-16:1) transport, cell envelope-cytoplasm (r_3617)
   1-phosphatidyl-1D-myo-inositol 4,5-bisphosphate (1-16:1, 2-16:1) [cell envelope] → 1-phosphatidyl-1D-myo-inositol 4,5-bisphosphate (1-16:1, 2-16:1) [cytoplasm]

1225. 1-phosphatidyl-1D-myo-inositol 4,5-bisphosphate (1-16:1, 2-16:1) transport, nucleus-cytoplasm (reversible) (r_3633_REV)
   1-phosphatidyl-1D-myo-inositol 4,5-bisphosphate (1-16:1, 2-16:1) [cytoplasm] → 1-phosphatidyl-1D-myo-inositol 4,5-bisphosphate (1-16:1, 2-16:1) [nucleus]

1226. r_3091No1
   6.31313e-08 prot_P32383 [cytoplasm] + H2O [nucleus] + 1-phosphatidyl-1D-myo-inositol 4,5-bisphosphate (1-16:1, 2-16:1) [nucleus] → 1D-myo-inositol 1,4,5-trisphosphate [nucleus] + H+ [nucleus] + diglyceride (1-16:1, 2-16:1) [nucleus]

1227. r_0574No1
   4.9781e-06 prot_P07250 [cytoplasm] + 1D-myo-inositol 1,4,5-trisphosphate [nucleus] + ATP [nucleus] + H+ [nucleus] → 1D-myo-inositol 1,4,5,6-tetrakisphosphate [nucleus] + ADP [nucleus]

1228. r_0573No1
   4.9781e-06 prot_P07250 [cytoplasm] + 1D-myo-inositol 1,4,5,6-tetrakisphosphate [nucleus] + ATP [nucleus] + H+ [nucleus] → ADP [nucleus] + myo-inositol 1,3,4,5,6-pentakisphosphate [nucleus]

1229. 1D-myo-inositol 1,3,4,5,6-pentakisphosphate diffusion (reversible) (r_1560_REV)
   myo-inositol 1,3,4,5,6-pentakisphosphate [nucleus] → myo-inositol 1,3,4,5,6-pentakisphosphate [cytoplasm]

1230. 1D-myo-inositol 1,3,4,5,6-pentakisphosphate diffusion (r_1560)
   myo-inositol 1,3,4,5,6-pentakisphosphate [cytoplasm] → myo-inositol 1,3,4,5,6-pentakisphosphate [nucleus]

1231. r_0571No1
   4.9781e-06 prot_Q06667 [cytoplasm] + ATP [nucleus] + H+ [nucleus] + myo-inositol 1,3,4,5,6-pentakisphosphate [nucleus] → ADP [nucleus] + myo-inositol hexakisphosphate [nucleus]

1232. inositol hexakisphosphate transport (reversible) (r_1849_REV)
   myo-inositol hexakisphosphate [nucleus] → myo-inositol hexakisphosphate [cytoplasm]

1233. inositol hexakisphosphate transport (r_1849)
   myo-inositol hexakisphosphate [cytoplasm] → myo-inositol hexakisphosphate [nucleus]

1234. r_0083No1
   0.00925926 prot_Q12494 [lipid particle] + ATP [cytoplasm] + H+ [cytoplasm] + myo-inositol hexakisphosphate [cytoplasm] → 5-diphospho-1D-myo-inositol pentakisphosphate [cytoplasm] + ADP [cytoplasm]

1235. r_0082No1
   0.000347222 prot_Q99321 [lipid particle] + 5-diphospho-1D-myo-inositol pentakisphosphate [cytoplasm] + H2O [cytoplasm] → 2 H+ [cytoplasm] + myo-inositol hexakisphosphate [cytoplasm] + phosphate [cytoplasm]

1236. r_0088No1
   6.99692e-05 prot_P0C2J3 [lipid particle] + 5-diphospho-1D-myo-inositol pentakisphosphate [cytoplasm] + 2 H+ [cytoplasm] + phosphate [cytoplasm] → 4,5-bis(diphospho)-1D-myo-inositol tetrakisphosphate [cytoplasm] + H2O [cytoplasm]

1237. r_0088_REVNo1
   6.99692e-05 prot_P0C2J3 [lipid particle] + 4,5-bis(diphospho)-1D-myo-inositol tetrakisphosphate [cytoplasm] + H2O [cytoplasm] → 5-diphospho-1D-myo-inositol pentakisphosphate [cytoplasm] + 2 H+ [cytoplasm] + phosphate [cytoplasm]

1238. r_0089No1
   6.99692e-05 prot_P0C2J3 [lipid particle] + 5-diphospho-1D-myo-inositol pentakisphosphate [cytoplasm] + 2 H+ [cytoplasm] + phosphate [cytoplasm] → 5,6-bis(diphospho)-1D-myo-inositol tetrakisphosphate [cytoplasm] + H2O [cytoplasm]

1239. r_0357No1
   0.000347222 prot_Q99321 [lipid particle] + 5,6-bis(diphospho)-1D-myo-inositol tetrakisphosphate [cytoplasm] + 3 H2O [cytoplasm] → 6 H+ [cytoplasm] + myo-inositol 1,3,4,5,6-pentakisphosphate [cytoplasm] + 3 phosphate [cytoplasm]

1240. r_0358No1
   0.00925926 prot_Q12494 [lipid particle] + ATP [cytoplasm] + 5 H+ [cytoplasm] + myo-inositol 1,3,4,5,6-pentakisphosphate [cytoplasm] + 2 phosphate [cytoplasm] → 5,6-bis(diphospho)-1D-myo-inositol tetrakisphosphate [cytoplasm] + ADP [cytoplasm] + 2 H2O [cytoplasm]

1241. r_0089_REVNo1
   6.99692e-05 prot_P0C2J3 [lipid particle] + 5,6-bis(diphospho)-1D-myo-inositol tetrakisphosphate [cytoplasm] + H2O [cytoplasm] → 5-diphospho-1D-myo-inositol pentakisphosphate [cytoplasm] + 2 H+ [cytoplasm] + phosphate [cytoplasm]

1242. r_0575No1
   4.9781e-06 prot_P07250 [cytoplasm] + 1D-myo-inositol 1,4,5-trisphosphate [nucleus] + ATP [nucleus] + H+ [nucleus] → 1D-myo-inositol 1,3,4,5-tetrakisphosphate [nucleus] + ADP [nucleus]

1243. r_0572No1
   4.9781e-06 prot_P07250 [cytoplasm] + 1D-myo-inositol 1,3,4,5-tetrakisphosphate [nucleus] + ATP [nucleus] + H+ [nucleus] → ADP [nucleus] + myo-inositol 1,3,4,5,6-pentakisphosphate [nucleus]

1244. diglyceride (1-16:1, 2-16:1) transport, nucleus-cytoplasm (r_3641)
   diglyceride (1-16:1, 2-16:1) [nucleus] → diglyceride (1-16:1, 2-16:1) [cytoplasm]

1245. diglyceride (1-16:1, 2-16:1) transport, nucleus-cytoplasm (reversible) (r_3641_REV)
   diglyceride (1-16:1, 2-16:1) [cytoplasm] → diglyceride (1-16:1, 2-16:1) [nucleus]

1246. diglyceride (1-16:1, 2-16:1) transport, mitochondrial membrane-cytoplasm (reversible) (r_3673_REV)
   diglyceride (1-16:1, 2-16:1) [cytoplasm] → diglyceride (1-16:1, 2-16:1) [mitochondrial membrane]

1247. diglyceride (1-16:1, 2-16:1) transport, mitochondrial membrane-cytoplasm (r_3673)
   diglyceride (1-16:1, 2-16:1) [mitochondrial membrane] → diglyceride (1-16:1, 2-16:1) [cytoplasm]

1248. 1-phosphatidyl-1D-myo-inositol 4,5-bisphosphate (1-16:1, 2-16:1) transport, cell envelope-ER membrane (r_3920)
   1-phosphatidyl-1D-myo-inositol 4,5-bisphosphate (1-16:1, 2-16:1) [cell envelope] → 1-phosphatidyl-1D-myo-inositol 4,5-bisphosphate (1-16:1, 2-16:1) [endoplasmic reticulum membrane]

1249. 1-phosphatidyl-1D-myo-inositol 4,5-bisphosphate (1-16:1, 2-16:1) transport, cell envelope-ER membrane (reversible) (r_3920_REV)
   1-phosphatidyl-1D-myo-inositol 4,5-bisphosphate (1-16:1, 2-16:1) [endoplasmic reticulum membrane] → 1-phosphatidyl-1D-myo-inositol 4,5-bisphosphate (1-16:1, 2-16:1) [cell envelope]

1250. arm_r_3193
   1-phosphatidyl-1D-myo-inositol 4,5-bisphosphate (1-16:1, 2-16:1) [cell envelope] + H2O [cell envelope] → pmet_r_3193 [cytoplasm]

1251. r_3193No1
   pmet_r_3193 [cytoplasm] + 2.52525e-05 prot_P40559 [cytoplasm] → 1-phosphatidyl-1D-myo-inositol 4-phosphate (1-16:1, 2-16:1) [cell envelope] + phosphate [cell envelope]

1252. 1-phosphatidyl-1D-myo-inositol 4-phosphate (1-16:1, 2-16:1) transport, cell envelope-cytoplasm (r_3625)
   1-phosphatidyl-1D-myo-inositol 4-phosphate (1-16:1, 2-16:1) [cell envelope] → 1-phosphatidyl-1D-myo-inositol 4-phosphate (1-16:1, 2-16:1) [cytoplasm]

1253. 1-phosphatidyl-1D-myo-inositol 4-phosphate (1-16:1, 2-16:1) transport, cell envelope-cytoplasm (reversible) (r_3625_REV)
   1-phosphatidyl-1D-myo-inositol 4-phosphate (1-16:1, 2-16:1) [cytoplasm] → 1-phosphatidyl-1D-myo-inositol 4-phosphate (1-16:1, 2-16:1) [cell envelope]

1254. 1-phosphatidyl-1D-myo-inositol 4-phosphate (1-16:1, 2-16:1) transport, cell envelope-ER membrane (r_3912)
   1-phosphatidyl-1D-myo-inositol 4-phosphate (1-16:1, 2-16:1) [cell envelope] → 1-phosphatidyl-1D-myo-inositol 4-phosphate (1-16:1, 2-16:1) [endoplasmic reticulum membrane]

1255. 1-phosphatidyl-1D-myo-inositol 4-phosphate (1-16:1, 2-16:1) transport, cell envelope-ER membrane (reversible) (r_3912_REV)
   1-phosphatidyl-1D-myo-inositol 4-phosphate (1-16:1, 2-16:1) [endoplasmic reticulum membrane] → 1-phosphatidyl-1D-myo-inositol 4-phosphate (1-16:1, 2-16:1) [cell envelope]

1256. r_2869No1
   4.9781e-06 prot_P38994 [cytoplasm] + ATP [cell envelope] + 1-phosphatidyl-1D-myo-inositol 4-phosphate (1-16:1, 2-16:1) [cell envelope] → H+ [cell envelope] + ADP [cell envelope] + 1-phosphatidyl-1D-myo-inositol 4,5-bisphosphate (1-16:1, 2-16:1) [cell envelope]

1257. arm_r_3145
   1-phosphatidyl-1D-myo-inositol 4-phosphate (1-16:1, 2-16:1) [cell envelope] + H2O [cell envelope] → pmet_r_3145 [cytoplasm]

1258. r_3145No1
   pmet_r_3145 [cytoplasm] + 2.52525e-05 prot_P50942 [cytoplasm] → 1-phosphatidyl-1D-myo-inositol (1-16:1, 2-16:1) [cell envelope] + phosphate [cell envelope]

1259. arm_r_2821
   ATP [cell envelope] + 1-phosphatidyl-1D-myo-inositol (1-16:1, 2-16:1) [cell envelope] → pmet_r_2821 [cytoplasm]

1260. r_2821No1
   pmet_r_2821 [cytoplasm] + 0.000100281 prot_P42951 [cytoplasm] → H+ [cell envelope] + ADP [cell envelope] + 1-phosphatidyl-1D-myo-inositol 4-phosphate (1-16:1, 2-16:1) [cell envelope]

1261. r_2821No2
   pmet_r_2821 [cytoplasm] + 0.000100281 prot_P37297 [cytoplasm] → H+ [cell envelope] + ADP [cell envelope] + 1-phosphatidyl-1D-myo-inositol 4-phosphate (1-16:1, 2-16:1) [cell envelope]

1262. r_3071No1
   0.000155792 prot_Q08108 [cytoplasm] + 1-phosphatidyl-1D-myo-inositol (1-16:1, 2-16:1) [cell envelope] + H2O [cell envelope] → H+ [cell envelope] + palmitoleate [cell envelope] + 1-acylglycerophosphoinositol (16:1) [cell envelope]

1263. r_3079No1
   0.000155792 prot_Q08108 [cytoplasm] + H2O [cell envelope] + 1-acylglycerophosphoinositol (16:1) [cell envelope] → H+ [cell envelope] + palmitoleate [cell envelope] + 1-(sn-glycero-3-phospho)-1D-myo-inositol [cell envelope]

1264. 1-(sn-glycero-3-phospho)-1D-myo-inositol transport, cell envelope-cytoplasm (r_3607)
   1-(sn-glycero-3-phospho)-1D-myo-inositol [cell envelope] → 1-(sn-glycero-3-phospho)-1D-myo-inositol [cytoplasm]

1265. glycero-3-phospho-1-inositol transport (reversible) (r_1169_REV)
   1-(sn-glycero-3-phospho)-1D-myo-inositol [cytoplasm] → 1-(sn-glycero-3-phospho)-1D-myo-inositol [extracellular]
   Genes: GIT1

1266. glycero-3-phospho-1-inositol transport (r_1169)
   1-(sn-glycero-3-phospho)-1D-myo-inositol [extracellular] → 1-(sn-glycero-3-phospho)-1D-myo-inositol [cytoplasm]
   Genes: GIT1

1267. 1-(sn-glycero-3-phospho)-1D-myo-inositol transport, cell envelope-cytoplasm (reversible) (r_3607_REV)
   1-(sn-glycero-3-phospho)-1D-myo-inositol [cytoplasm] → 1-(sn-glycero-3-phospho)-1D-myo-inositol [cell envelope]

1268. r_3145No2
   pmet_r_3145 [cytoplasm] + 2.52525e-05 prot_Q12271 [cytoplasm] → 1-phosphatidyl-1D-myo-inositol (1-16:1, 2-16:1) [cell envelope] + phosphate [cell envelope]

1269. r_3161No1
   3.33467e-07 prot_P32368 [cytoplasm] + H2O [endoplasmic reticulum membrane] + 1-phosphatidyl-1D-myo-inositol 4-phosphate (1-16:1, 2-16:1) [endoplasmic reticulum membrane] → phosphate [endoplasmic reticulum membrane] + 1-phosphatidyl-1D-myo-inositol (1-16:1, 2-16:1) [endoplasmic reticulum membrane]

1270. r_3193No2
   pmet_r_3193 [cytoplasm] + 2.52525e-05 prot_P50942 [cytoplasm] → 1-phosphatidyl-1D-myo-inositol 4-phosphate (1-16:1, 2-16:1) [cell envelope] + phosphate [cell envelope]

1271. r_3193No3
   pmet_r_3193 [cytoplasm] + 2.52525e-05 prot_Q12271 [cytoplasm] → 1-phosphatidyl-1D-myo-inositol 4-phosphate (1-16:1, 2-16:1) [cell envelope] + phosphate [cell envelope]

1272. r_3209No1
   2.52525e-05 prot_Q08227 [cytoplasm] + H2O [endoplasmic reticulum membrane] + 1-phosphatidyl-1D-myo-inositol 4,5-bisphosphate (1-16:1, 2-16:1) [endoplasmic reticulum membrane] → phosphate [endoplasmic reticulum membrane] + 1-phosphatidyl-1D-myo-inositol 4-phosphate (1-16:1, 2-16:1) [endoplasmic reticulum membrane]

1273. r_2829No1
   0.000100281 prot_P42951 [cytoplasm] + ATP [vacuolar membrane] + 1-phosphatidyl-1D-myo-inositol (1-16:1, 2-16:1) [vacuolar membrane] → H+ [vacuolar membrane] + ADP [vacuolar membrane] + 1-phosphatidyl-1D-myo-inositol 4-phosphate (1-16:1, 2-16:1) [vacuolar membrane]

1274. r_2853No1
   1.73611 prot_P22219 [cytoplasm] + 1.73611 prot_P22543 [cytoplasm] + ATP [vacuolar membrane] + 1-phosphatidyl-1D-myo-inositol (1-16:1, 2-16:1) [vacuolar membrane] → H+ [vacuolar membrane] + ADP [vacuolar membrane] + 1-phosphatidyl-1D-myo-inositol 3-phosphate (1-16:1, 2-16:1) [vacuolar membrane]

1275. 1-phosphatidyl-1D-myo-inositol 3-phosphate (1-16:1, 2-16:1) transport, vacuolar membrane-ER membrane (r_3862)
   1-phosphatidyl-1D-myo-inositol 3-phosphate (1-16:1, 2-16:1) [vacuolar membrane] → 1-phosphatidyl-1D-myo-inositol 3-phosphate (1-16:1, 2-16:1) [endoplasmic reticulum membrane]

1276. 1-phosphatidyl-1D-myo-inositol 3-phosphate (1-16:1, 2-16:1) transport, vacuolar membrane-ER membrane (reversible) (r_3862_REV)
   1-phosphatidyl-1D-myo-inositol 3-phosphate (1-16:1, 2-16:1) [endoplasmic reticulum membrane] → 1-phosphatidyl-1D-myo-inositol 3-phosphate (1-16:1, 2-16:1) [vacuolar membrane]

1277. 1-phosphatidyl-1D-myo-inositol 3-phosphate (1-16:1, 2-16:1) transport, vacuolar membrane-Golgi membrane (r_3942)
   1-phosphatidyl-1D-myo-inositol 3-phosphate (1-16:1, 2-16:1) [vacuolar membrane] → 1-phosphatidyl-1D-myo-inositol 3-phosphate (1-16:1, 2-16:1) [golgi membrane]

1278. 1-phosphatidyl-1D-myo-inositol 3-phosphate (1-16:1, 2-16:1) transport, vacuolar membrane-Golgi membrane (reversible) (r_3942_REV)
   1-phosphatidyl-1D-myo-inositol 3-phosphate (1-16:1, 2-16:1) [golgi membrane] → 1-phosphatidyl-1D-myo-inositol 3-phosphate (1-16:1, 2-16:1) [vacuolar membrane]

1279. r_2877No1
   4.9781e-06 prot_P34756 [cytoplasm] + ATP [vacuolar membrane] + 1-phosphatidyl-1D-myo-inositol 3-phosphate (1-16:1, 2-16:1) [vacuolar membrane] → H+ [vacuolar membrane] + ADP [vacuolar membrane] + 1-phosphatidyl-1D-myo-inositol 3,5-bisphosphate (1-16:1, 2-16:1) [vacuolar membrane]

1280. 1-phosphatidyl-1D-myo-inositol 3,5-bisphosphate (1-16:1, 2-16:1) transport, vacuolar membrane-cytoplasm (r_3655)
   1-phosphatidyl-1D-myo-inositol 3,5-bisphosphate (1-16:1, 2-16:1) [vacuolar membrane] → 1-phosphatidyl-1D-myo-inositol 3,5-bisphosphate (1-16:1, 2-16:1) [cytoplasm]

1281. 1-phosphatidyl-1D-myo-inositol 3,5-bisphosphate (1-16:1, 2-16:1) transport, vacuolar membrane-cytoplasm (reversible) (r_3655_REV)
   1-phosphatidyl-1D-myo-inositol 3,5-bisphosphate (1-16:1, 2-16:1) [cytoplasm] → 1-phosphatidyl-1D-myo-inositol 3,5-bisphosphate (1-16:1, 2-16:1) [vacuolar membrane]

1282. 1-phosphatidyl-1D-myo-inositol 3,5-bisphosphate (1-16:1, 2-16:1) transport, vacuolar membrane-cell envelope (r_3950)
   1-phosphatidyl-1D-myo-inositol 3,5-bisphosphate (1-16:1, 2-16:1) [vacuolar membrane] → 1-phosphatidyl-1D-myo-inositol 3,5-bisphosphate (1-16:1, 2-16:1) [cell envelope]

1283. 1-phosphatidyl-1D-myo-inositol 3,5-bisphosphate (1-16:1, 2-16:1) transport, vacuolar membrane-cell envelope (reversible) (r_3950_REV)
   1-phosphatidyl-1D-myo-inositol 3,5-bisphosphate (1-16:1, 2-16:1) [cell envelope] → 1-phosphatidyl-1D-myo-inositol 3,5-bisphosphate (1-16:1, 2-16:1) [vacuolar membrane]

1284. r_3217No1
   3.33467e-07 prot_P42837 [cytoplasm] + 3.33467e-07 prot_Q06708 [cytoplasm] + H2O [vacuolar membrane] + 1-phosphatidyl-1D-myo-inositol 3,5-bisphosphate (1-16:1, 2-16:1) [vacuolar membrane] → phosphate [vacuolar membrane] + 1-phosphatidyl-1D-myo-inositol 3-phosphate (1-16:1, 2-16:1) [vacuolar membrane]

1285. arm_r_3177
   H2O [cell envelope] + 1-phosphatidyl-1D-myo-inositol 3,5-bisphosphate (1-16:1, 2-16:1) [cell envelope] → pmet_r_3177 [cytoplasm]

1286. r_3177No1
   pmet_r_3177 [cytoplasm] + 2.52525e-05 prot_P50942 [cytoplasm] → phosphate [cell envelope] + 1-phosphatidyl-1D-myo-inositol 3-phosphate (1-16:1, 2-16:1) [cell envelope]

1287. arm_r_3113
   H2O [cell envelope] + 1-phosphatidyl-1D-myo-inositol 3-phosphate (1-16:1, 2-16:1) [cell envelope] → pmet_r_3113 [cytoplasm]

1288. r_3113No1
   pmet_r_3113 [cytoplasm] + 2.52525e-05 prot_P50942 [cytoplasm] → 1-phosphatidyl-1D-myo-inositol (1-16:1, 2-16:1) [cell envelope] + phosphate [cell envelope]

1289. r_3113No2
   pmet_r_3113 [cytoplasm] + 2.52525e-05 prot_Q12271 [cytoplasm] → 1-phosphatidyl-1D-myo-inositol (1-16:1, 2-16:1) [cell envelope] + phosphate [cell envelope]

1290. r_3177No2
   pmet_r_3177 [cytoplasm] + 2.52525e-05 prot_Q12271 [cytoplasm] → phosphate [cell envelope] + 1-phosphatidyl-1D-myo-inositol 3-phosphate (1-16:1, 2-16:1) [cell envelope]

1291. r_3137No1
   3.33467e-07 prot_P32368 [cytoplasm] + H2O [golgi membrane] + 1-phosphatidyl-1D-myo-inositol 3-phosphate (1-16:1, 2-16:1) [golgi membrane] → phosphate [golgi membrane] + 1-phosphatidyl-1D-myo-inositol (1-16:1, 2-16:1) [golgi membrane]

1292. r_2837No1
   0.000100281 prot_P39104 [cytoplasm] + 0.000100281 prot_Q06389 [cytoplasm] + ATP [golgi membrane] + 1-phosphatidyl-1D-myo-inositol (1-16:1, 2-16:1) [golgi membrane] → H+ [golgi membrane] + ADP [golgi membrane] + 1-phosphatidyl-1D-myo-inositol 4-phosphate (1-16:1, 2-16:1) [golgi membrane]

1293. r_3169No1
   3.33467e-07 prot_P32368 [cytoplasm] + H2O [golgi membrane] + 1-phosphatidyl-1D-myo-inositol 4-phosphate (1-16:1, 2-16:1) [golgi membrane] → phosphate [golgi membrane] + 1-phosphatidyl-1D-myo-inositol (1-16:1, 2-16:1) [golgi membrane]

1294. r_3349No1
   2.81436e-07 prot_P38954 [cytoplasm] + mannosylinositol phosphorylceramide A (C24) [golgi] + 1-phosphatidyl-1D-myo-inositol (1-16:1, 2-16:1) [golgi membrane] → inositol phosphomannosylinositol phosphoceramide A (C24) [golgi] + diglyceride (1-16:1, 2-16:1) [golgi membrane]

1295. M(IP)2C transport (r_1920)
   inositol phosphomannosylinositol phosphoceramide A (C24) [golgi] → inositol phosphomannosylinositol phosphoceramide A (C24) [endoplasmic reticulum]

1296. M(IP)2C transport (reversible) (r_1920_REV)
   inositol phosphomannosylinositol phosphoceramide A (C24) [endoplasmic reticulum] → inositol phosphomannosylinositol phosphoceramide A (C24) [golgi]

1297. r_0606No1
   6.31313e-08 prot_P40015 [cytoplasm] + H2O [endoplasmic reticulum] + inositol phosphomannosylinositol phosphoceramide A (C24) [endoplasmic reticulum] → ceramide-1 (C24) [endoplasmic reticulum] + mannose-(1D-myo-inositol 1-phosphate)2 [endoplasmic reticulum]

1298. ceramide transport (reversible) (r_1676_REV)
   ceramide-1 (C24) [endoplasmic reticulum] → ceramide-1 (C24) [golgi]

1299. ceramide transport (r_1676)
   ceramide-1 (C24) [golgi] → ceramide-1 (C24) [endoplasmic reticulum]

1300. r_0259No1
   3.08642e-07 prot_P38992 [cell envelope] + ceramide-1 (C24) [endoplasmic reticulum] + H+ [endoplasmic reticulum] + NADPH [endoplasmic reticulum] + oxygen [endoplasmic reticulum] → ceramide-2 (C24) [endoplasmic reticulum] + H2O [endoplasmic reticulum] + NADP(+) [endoplasmic reticulum]

1301. ceramide transport (reversible) (r_1677_REV)
   ceramide-2 (C24) [endoplasmic reticulum] → ceramide-2 (C24) [golgi]

1302. ceramide transport (r_1677)
   ceramide-2 (C24) [golgi] → ceramide-2 (C24) [endoplasmic reticulum]

1303. r_0267No1
   3.08642e-07 prot_Q03529 [cell envelope] + ceramide-2 (C24) [endoplasmic reticulum] + H+ [endoplasmic reticulum] + NADPH [endoplasmic reticulum] + oxygen [endoplasmic reticulum] → ceramide-3 (C24) [endoplasmic reticulum] + H2O [endoplasmic reticulum] + NADP(+) [endoplasmic reticulum]

1304. ceramide-3 (Phytosphingosine:n-C24:0OH) transport (r_1123)
   ceramide-3 (C24) [endoplasmic reticulum] → ceramide-3 (C24) [golgi]